One subsystem of Bifidobacterium_longum_NCC2705_SEED_model (yw595/SEED), a genome-scale metabolic model of Bifidobacterium longum NCC2705: 5 reactions and 4 genes.

- ATP + L-Glutamate + H+ <-> ADP + L-Glutamyl 5-phosphate in the cytosol. ATP:L-glutamate 5-phosphotransferase (EC 2.7.2.11), encoded by peg.1217.
- NADPH + L-Glutamyl 5-phosphate -> NADP + Phosphate + L-Glutamate5-semialdehyde in the cytosol. L-Glutamate-5-semialdehyde:NADP+ 5-oxidoreductase (phosphorylationg) (EC 1.2.1.41), encoded by peg.970.
- NAD + L-Proline <-> NADH + H+ + 1-Pyrroline-5-carboxylate in the cytosol. L-Proline:NAD+ 5-oxidoreductase (EC 1.5.1.2), encoded by peg.870.
- NADP + L-Proline <-> NADPH + H+ + 1-Pyrroline-5-carboxylate in the cytosol. L-Proline:NADP+ 5-oxidoreductase (EC 1.5.1.2), encoded by peg.870.
- H2O + NADP + L-Glutamate <-> NADPH + NH3 + 2-Oxoglutarate + H+ in the cytosol. L-Glutamate:NADP+ oxidoreductase (deaminating) (EC 1.4.1.4), encoded by peg.583.

Subsystem: Proline Synthesis